Model Exported from COBRA Toolbox (emilpaulitz/PCM): Alanine, aspartate and glutamate metabolism
Organism: an organism or community that the file does not name
40 reactions and 16 genes.

1. N6-(1,2-dicarboxyethyl)AMP AMP-lyase (fumarate-forming) (R01083_EXP_1), EC 4.3.2.2
   adenylo-succinate => Adenosine 5-monophosphate + Fumarate  (chloroplast)
   Genes: ATBay_0_1G41660

2. 2-(Nomega-L-arginino)succinate arginine-lyase (fumarate-forming) (reversible) (R01086_REV), EC 4.3.2.1
   L-Arginine + 2 H+, proton + Fumarate => N-(L-Arginino)succinate  (chloroplast)
   Genes: ATBay_0_5G19140

3. 2-(Nomega-L-arginino)succinate arginine-lyase (fumarate-forming) (R01086), EC 4.3.2.1
   N-(L-Arginino)succinate => L-Arginine + 2 H+, proton + Fumarate  (chloroplast)
   Genes: ATBay_0_5G19140

4. L-glutamate:NAD+ oxidoreductase (transaminating) (R00093), EC 1.4.1.14
   NADH + alpha-Ketoglutarate, 2-Oxoglutarate + Glutamine + H+, proton => 2 Glutamate + NAD+  (chloroplast)
   Genes: ATBay_0_5G52120

5. L-glutamate:NAD+ oxidoreductase (deaminating) (R00243)
   H2O, water + Glutamate + NAD+ => NADH + alpha-Ketoglutarate, 2-Oxoglutarate + H+, proton + Ammonia  (chloroplast)
   Genes: ATBay_0_5G52120
   Note: Imported from aragem model, gpr from Uniprot

6. L-glutamate:NADP+ oxidoreductase (transaminating) (R00114), EC 1.4.1.13
   NADPH + alpha-Ketoglutarate, 2-Oxoglutarate + Glutamine + H+, proton => NADP+ + 2 Glutamate  (chloroplast)
   Genes: ATBay_0_5G52120

7. L-glutamate 1-carboxy-lyase (4-aminobutanoate-forming) (R00261)
   Glutamate + H+, proton => 4-Aminobutanoate + CO2, carbon dioxide  (chloroplast)
   Note: Evidence and GPR from Uniprot or BRENDA

8. 4-aminobutanoate:2-oxoglutarate aminotransferase (R01648)
   alpha-Ketoglutarate, 2-Oxoglutarate + H+, proton + 4-Aminobutanoate => Glutamate + Succinate semialdehyde  (chloroplast)
   Note: Evidence and GPR from Uniprot or BRENDA

9. L-Aspartate:2-oxoglutarate aminotransferase (reversible) (R00355_REV_EXP_1), EC 2.6.1.1
   Glutamate + Oxaloacetate => alpha-Ketoglutarate, 2-Oxoglutarate + Aspartate  (chloroplast)
   Genes: ATBay_0_2G22120

10. L-glutamate:NAD+ oxidoreductase (deaminating) (reversible) (R00243_REV)
   NADH + alpha-Ketoglutarate, 2-Oxoglutarate + H+, proton + Ammonia => H2O, water + Glutamate + NAD+  (chloroplast)
   Genes: ATBay_0_5G52120
   Note: Imported from aragem model, gpr from Uniprot

11. carbon-dioxide:ammonia ligase (ADP-forming,carbamate-phosphorylating) (R00149)
   H2O, water + 2 Adenosine 5-triphosphate + CO2, carbon dioxide + Ammonia => 2 Adenosine 5-diphosphate + Orthophosphate + 3 H+, proton + Carbamoyl phosphate  (chloroplast)
   Genes: ATBay_0_1G36850
   Note: Imported from aragem model, gpr from Uniprot

12. aspartate racemase (R00491)
   Aspartate + H+, proton => D-Aspartate  (chloroplast)
   Note: Evidence and GPR from Uniprot or BRENDA

13. L-glutamine:D-fructose-6-phosphate isomerase (deaminating); (reversible) (R00768_REV)
   Glutamate + H+, proton + D-Glucosamine 6-phosphate => Glutamine + D-Fructose 6-phosphate  (chloroplast)
   Note: Evidence and GPR from Uniprot or BRENDA

14. L-glutamine amidohydrolase (R00256_EXP_1), EC 1.4.7.1, 2.6.1.85, 6.3.4.2, 6.3.5.5
   H2O, water + Glutamine => Glutamate + Ammonia  (chloroplast)
   Genes: ATBay_0_2G28330

15. L-Aspartate:2-oxoglutarate aminotransferase (reversible) (R00355_REV_EXP_2), EC 2.6.1.1
   Glutamate + Oxaloacetate => alpha-Ketoglutarate, 2-Oxoglutarate + Aspartate  (chloroplast)
   Genes: ATBay_0_4G38970

16. L-Aspartate:2-oxoglutarate aminotransferase (R00355_EXP_1), EC 2.6.1.1
   alpha-Ketoglutarate, 2-Oxoglutarate + Aspartate => Glutamate + Oxaloacetate  (chloroplast)
   Genes: ATBay_0_2G22120

17. 5-phosphoribosylamine:diphosphate phospho-alpha-D-ribosyltransferase (glutamate-amidating) (R01072_EXP_1), EC 2.4.2.14
   Diphosphate, Pyrophosphate + Glutamate + 5-phospho-beta-D-ribosylaminium => H2O, water + Glutamine + 5-Phosphoribosyl 1-pyrophosphate  (chloroplast)
   Genes: ATBay_0_2G16790

18. L-glutamine amidohydrolase (R00256_EXP_2), EC 1.4.7.1, 2.6.1.85, 6.3.4.2, 6.3.5.5
   H2O, water + Glutamine => Glutamate + Ammonia  (chloroplast)
   Genes: ATBay_0_2G40510

19. 5-phosphoribosylamine:diphosphate phospho-alpha-D-ribosyltransferase (glutamate-amidating) (R01072_EXP_2), EC 2.4.2.14
   Diphosphate, Pyrophosphate + Glutamate + 5-phospho-beta-D-ribosylaminium => H2O, water + Glutamine + 5-Phosphoribosyl 1-pyrophosphate  (chloroplast)
   Genes: ATBay_0_4G41820

20. L-glutamine amidohydrolase (R00256_EXP_3), EC 1.4.7.1, 2.6.1.85, 6.3.4.2, 6.3.5.5
   H2O, water + Glutamine => Glutamate + Ammonia  (chloroplast)
   Genes: ATBay_0_5G13020

21. 5-phosphoribosylamine:diphosphate phospho-alpha-D-ribosyltransferase (glutamate-amidating) (R01072_EXP_3), EC 2.4.2.14
   Diphosphate, Pyrophosphate + Glutamate + 5-phospho-beta-D-ribosylaminium => H2O, water + Glutamine + 5-Phosphoribosyl 1-pyrophosphate  (chloroplast)
   Genes: ATBay_0_4G45840

22. L-glutamine amidohydrolase (R00256_EXP_4), EC 1.4.7.1, 2.6.1.85, 6.3.4.2, 6.3.5.5
   H2O, water + Glutamine => Glutamate + Ammonia  (chloroplast)
   Genes: ATBay_0_5G52120

23. 4-aminobutanoate:2-oxoglutarate aminotransferase (reversible) (R01648_REV)
   Glutamate + Succinate semialdehyde => alpha-Ketoglutarate, 2-Oxoglutarate + H+, proton + 4-Aminobutanoate  (chloroplast)
   Note: Evidence and GPR from Uniprot or BRENDA

24. L-Aspartate:2-oxoglutarate aminotransferase (R00355_EXP_2), EC 2.6.1.1
   alpha-Ketoglutarate, 2-Oxoglutarate + Aspartate => Glutamate + Oxaloacetate  (chloroplast)
   Genes: ATBay_0_4G38970

25. Asp aminotransferase (R00400_EXP_1), EC 2.6.1.12
   Oxaloacetate + L-Alanine => Pyruvate + Aspartate  (chloroplast)
   Genes: ATBay_0_2G22120

26. Asp aminotransferase (reversible) (R00400_REV_EXP_1), EC 2.6.1.12
   Pyruvate + Aspartate => Oxaloacetate + L-Alanine  (chloroplast)
   Genes: ATBay_0_2G22120

27. Asp aminotransferase (R00400_EXP_2), EC 2.6.1.12
   Oxaloacetate + L-Alanine => Pyruvate + Aspartate  (chloroplast)
   Genes: ATBay_0_4G38970

28. Asp aminotransferase (reversible) (R00400_REV_EXP_2), EC 2.6.1.12
   Pyruvate + Aspartate => Oxaloacetate + L-Alanine  (chloroplast)
   Genes: ATBay_0_4G38970

29. L-Aspartic acid:oxygen oxidoreductase (deaminating) (R00357), EC 1.4.3.16
   H2O, water + O2, oxygen + Aspartate => Hydrogen peroxide + Oxaloacetate + Ammonia  (chloroplast)
   Genes: ATBay_0_5G22540

30. L-aspartate:L-glutamine amido-ligase (AMP-forming) (R00578), EC 6.3.5.4
   H2O, water + Adenosine 5-triphosphate + Aspartate + Glutamine => Adenosine 5-monophosphate + Diphosphate, Pyrophosphate + Glutamate + H+, proton + L-Asparagine  (chloroplast)

31. L-asparagine amidohydrolase (R00485)
   H2O, water + L-Asparagine => Aspartate + Ammonia  (chloroplast)
   Note: Evidence and GPR from Uniprot or BRENDA

32. L-Citrulline:L-aspartate ligase (AMP-forming) (R01954), EC 6.3.4.5
   Adenosine 5-triphosphate + Aspartate + L-Citrulline => Adenosine 5-monophosphate + Diphosphate, Pyrophosphate + N-(L-Arginino)succinate  (chloroplast)
   Genes: ATBay_0_4G31810

33. 2-oxoglutaramate amidohydrolase (R00269)
   H2O, water + 2-Oxoglutaramate => alpha-Ketoglutarate, 2-Oxoglutarate + H+, proton + Ammonia  (chloroplast)
   Genes: ATBay_0_5G20210
   Note: Imported from aragem model, gpr from Uniprot

34. 2-oxosuccinamate amidohydrolase (R00348)
   H2O, water + 2-Oxosuccinamate => Oxaloacetate + H+, proton + Ammonia  (chloroplast)
   Genes: ATBay_0_5G20210
   Note: Imported from aragem model, gpr from Uniprot

35. succinate-semialdehyde:NAD+ oxidoreductase (R00713)
   H2O, water + Succinate semialdehyde + NAD+ => NADH + Succinate + H+, proton  (chloroplast)
   Note: Evidence and GPR from Uniprot or BRENDA

36. 5-phosphoribosylamine:diphosphate phospho-alpha-D-ribosyltransferase (glutamate-amidating) (reversible) (R01072_REV_EXP_1), EC 2.4.2.14
   H2O, water + Glutamine + 5-Phosphoribosyl 1-pyrophosphate => Diphosphate, Pyrophosphate + Glutamate + 5-phospho-beta-D-ribosylaminium  (chloroplast)
   Genes: ATBay_0_2G16790

37. 5-phosphoribosylamine:diphosphate phospho-alpha-D-ribosyltransferase (glutamate-amidating) (reversible) (R01072_REV_EXP_2), EC 2.4.2.14
   H2O, water + Glutamine + 5-Phosphoribosyl 1-pyrophosphate => Diphosphate, Pyrophosphate + Glutamate + 5-phospho-beta-D-ribosylaminium  (chloroplast)
   Genes: ATBay_0_4G41820

38. 5-phosphoribosylamine:diphosphate phospho-alpha-D-ribosyltransferase (glutamate-amidating) (reversible) (R01072_REV_EXP_3), EC 2.4.2.14
   H2O, water + Glutamine + 5-Phosphoribosyl 1-pyrophosphate => Diphosphate, Pyrophosphate + Glutamate + 5-phospho-beta-D-ribosylaminium  (chloroplast)
   Genes: ATBay_0_4G45840

39. L-glutamine:D-fructose-6-phosphate isomerase (deaminating); (R00768)
   Glutamine + D-Fructose 6-phosphate => Glutamate + H+, proton + D-Glucosamine 6-phosphate  (chloroplast)
   Note: Evidence and GPR from Uniprot or BRENDA

40. N6-(1,2-dicarboxyethyl)AMP AMP-lyase (fumarate-forming) (R01083_EXP_2), EC 4.3.2.2
   adenylo-succinate => Adenosine 5-monophosphate + Fumarate  (chloroplast)
   Genes: ATBay_0_4G25690

Genes: ATBay_0_5G52120, ATBay_0_1G36850, ATBay_0_2G28330, ATBay_0_2G40510, ATBay_0_5G13020, ATBay_0_5G20210, ATBay_0_2G22120, ATBay_0_4G38970, ATBay_0_5G22540, ATBay_0_2G16790, ATBay_0_4G41820, ATBay_0_4G45840, ATBay_0_1G41660, ATBay_0_4G25690, ATBay_0_5G19140, ATBay_0_4G31810